blankName (QuantitativeBiology/ai-hackathon-humangem): Blood group biosynthesis
Organism: Homo sapiens
49 reactions and 16 genes.

1. MAR08275, EC 2.4.1.206
   LacCer pool + UDP-N-acetylglucosamine => H+ + lc3Cer + UDP  (Golgi apparatus)
   Genes: B3GNT5

2. MAR08276, EC 2.4.1.-
   lc3Cer + UDP-galactose => H+ + lc4Cer + UDP  (Golgi apparatus)
   Genes: B3GALT5

3. MAR08262, EC 2.4.1.69
   GDP-L-fucose + lc4Cer => GDP + H+ + type I H glycolipid  (Golgi apparatus)
   Genes: FUT1 or FUT2

4. MAR08263
   type I H glycolipid + UDP-N-acetyl-D-galactosamine => H+ + type I A glycolipid + UDP  (Golgi apparatus)
   Genes: ABO

5. MAR08264, EC 2.4.1.65
   GDP-L-fucose + type I A glycolipid => fucacgalfucgalacglcgalgluside heparan sulfate + GDP + H+  (Golgi apparatus)
   Genes: FUT5 or FUT6 or FUT3

6. MAR08267, EC 2.4.1.40
   type I H glycolipid + UDP-galactose => H+ + type I B glycolipid + UDP  (Golgi apparatus)
   Genes: ABO

7. MAR08268, EC 2.4.1.65
   GDP-L-fucose + type I B glycolipid => fucgalfucgalacglcgalgluside heparan sulfate + GDP + H+  (Golgi apparatus)
   Genes: FUT5 or FUT6 or FUT3

8. MAR08271, EC 2.4.1.65
   GDP-L-fucose + type I H glycolipid => GDP + glycolipid + H+  (Golgi apparatus)
   Genes: FUT5 or FUT6 or FUT3

9. Fucosyltransferase 3 (Galactoside 3 (4)-L-Fucosyltransferase, Lewis Blood Group Included) 1 (MAR01118), EC 2.4.1.65
   GDP-L-fucose + type I H glycolipid => GDP + H+ + Leb Glycolipid  (Golgi apparatus)
   Genes: FUT3
   Evidence: PMID 12424536, 12493760, 1977660

10. MAR08318, EC 2.4.99.6
   CMP-N-acetylneuraminate + lc4Cer => acngalacglcgalgluside heparan sulfate + CMP + H+  (Golgi apparatus)
   Genes: ST3GAL4 or ST3GAL3

11. MAR08319
   acngalacglcgalgluside heparan sulfate + GDP-L-fucose => GDP + H+ + IV3Neu5Ac,III4Fuc-Lc4Cer  (Golgi apparatus)
   Genes: FUT3

12. MAR08277, EC 2.4.1.-
   lc3Cer + UDP-galactose => H+ + lactoneotetraosylceramide + UDP  (Golgi apparatus)
   Genes: B3GNT3

13. MAR08278, EC 2.4.1.-
   lactoneotetraosylceramide + UDP-N-acetylglucosamine => H+ + nLc5Cer + UDP  (Golgi apparatus)
   Genes: B3GNT2

14. MAR08279, EC 2.4.1.-
   nLc5Cer [Golgi apparatus] + UDP-galactose [Golgi apparatus] => H+ [Golgi apparatus] + nLc6Cer [cytosol] + UDP [Golgi apparatus]
   Genes: B3GNT3

15. UDP-GlcNac:Betagal Beta-1, 3-N-Acetylglucosaminyltransferase 3, Golgi Apparatus (MAR00081)
   nLc5Cer + UDP-galactose => H+ + nLc6Cer + UDP  (Golgi apparatus)
   Genes: B3GNT3
   Evidence: PMID 10072769

16. MAR08291, EC 2.4.1.69
   GDP-L-fucose + nLc6Cer => GDP + H+ + VI2Fuc-nLc6  (Golgi apparatus)
   Genes: FUT1 or FUT2

17. MAR08292, EC 2.4.1.40
   UDP-N-acetyl-D-galactosamine + VI2Fuc-nLc6 => acgalfucgalacglcgal14acglcgalgluside heparan sulfate + H+ + UDP  (Golgi apparatus)
   Genes: ABO

18. MAR08293, EC 2.4.1.-
   acgalfucgalacglcgal14acglcgalgluside heparan sulfate + UDP-galactose => galacgalfucgalacglcgal14acglcgalgluside heparan sulfate + H+ + UDP  (Golgi apparatus)
   Genes: B3GNT3

19. MAR08294, EC 2.4.1.69
   galacgalfucgalacglcgal14acglcgalgluside heparan sulfate + GDP-L-fucose => fucgalacgalfucgalacglcgal14acglcgalgluside heparan sulfate + GDP + H+  (Golgi apparatus)
   Genes: FUT1 or FUT2

20. MAR08295, EC 2.4.1.40
   fucgalacgalfucgalacglcgal14acglcgalgluside heparan sulfate + UDP-N-acetyl-D-galactosamine => H+ + type IIIAb + UDP  (Golgi apparatus)
   Genes: ABO

21. MAR08298, EC 2.4.1.40
   UDP-galactose + VI2Fuc-nLc6 => galfucgalacglcgal14acglcgalgluside heparan sulfate + H+ + UDP  (Golgi apparatus)
   Genes: ABO

22. MAR08330, EC 2.4.1.-
   GDP-L-fucose + VI2Fuc-nLc6 => fucfucgalacglcgal14acglcgalgluside heparan sulfate + GDP + H+  (Golgi apparatus)
   Genes: FUT9

23. MAR08331, EC 2.4.1.-
   fucfucgalacglcgal14acglcgalgluside heparan sulfate + GDP-L-fucose => fucfucfucgalacglcgal14acglcgalgluside heparan sulfate + GDP + H+  (Golgi apparatus)
   Genes: FUT9

24. MAR08305
   nLc6Cer + UDP-N-acetylglucosamine => H+ + nLc7Cer + UDP  (Golgi apparatus)
   Genes: B3GNT2

25. MAR08306, EC 2.4.1.-
   nLc7Cer + UDP-galactose => H+ + nLc8Cer + UDP  (Golgi apparatus)
   Genes: B3GNT3

26. MAR08307, EC 2.4.1.-
   GDP-L-fucose + nLc8Cer => fucgalacglc13galacglcgal14acglcgalgluside heparan sulfate + GDP + H+  (Golgi apparatus)
   Genes: FUT9

27. MAR08308, EC 2.4.1.-
   fucgalacglc13galacglcgal14acglcgalgluside heparan sulfate + GDP-L-fucose => fucfucgalacglc13galacglcgal14acglcgalgluside heparan sulfate + GDP + H+  (Golgi apparatus)
   Genes: FUT9

28. MAR08309, EC 2.4.1.-
   fucfucgalacglc13galacglcgal14acglcgalgluside heparan sulfate + GDP-L-fucose => fucfucfucgalacglc13galacglcgal14acglcgalgluside heparan sulfate + GDP + H+  (Golgi apparatus)
   Genes: FUT9

29. MAR08316, EC 2.4.1.150
   nLc6Cer + UDP-N-acetylglucosamine => G00077 + H+ + UDP  (Golgi apparatus)
   Genes: GCNT2

30. MAR08317, EC 2.4.1.-
   G00077 [Golgi apparatus] + UDP-galactose [Golgi apparatus] => H+ [cytosol] + iso-nLc8Cer [cytosol] + UDP [Golgi apparatus]
   Genes: B3GNT3

31. UDP-GlcNac:Betagal Beta-1, 3-N-Acetylglucosaminyltransferase 3, Golgi Apparatus (MAR00082)
   G00077 + UDP-galactose => H+ + UDP + I-Antigen  (Golgi apparatus)
   Genes: B3GNT3
   Evidence: PMID 10072769

32. Galactoside 2-Alpha-L-Fucosyltransferase 1 (MAR01083), EC 2.4.1.69
   2 GDP-L-fucose + I-Antigen => fucfucgalacglcgalacglcgal14acglcgalgluside heparan sulfate + 2 GDP + 2 H+  (Golgi apparatus)
   Genes: FUT1
   Evidence: PMID 2118655

33. MAR08302, EC 2.4.1.40
   fucfucgalacglcgalacglcgal14acglcgalgluside heparan sulfate + 2 UDP-galactose => galgalfucfucgalacglcgalacglcgal14acglcgalgluside heparan sulfate + 2 H+ + 2 UDP  (Golgi apparatus)
   Genes: ABO

34. MAR08332, EC 2.4.1.-
   GDP-L-fucose + nLc6Cer => GDP + H+ + V3Fuc-nLc6Cer  (Golgi apparatus)
   Genes: FUT9

35. MAR08333, EC 2.4.1.-
   GDP-L-fucose + V3Fuc-nLc6Cer => fucfuc132galacglcgal14acglcgalgluside heparan sulfate + GDP + H+  (Golgi apparatus)
   Genes: FUT9

36. MAR08334, EC 2.4.1.-
   GDP-L-fucose + nLc6Cer => GDP + H+ + III3Fuc-nLc6Cer  (Golgi apparatus)
   Genes: FUT9

37. MAR08337, EC 2.4.99.10
   CMP-N-acetylneuraminate + nLc6Cer => CMP + H+ + VI3NeuAc-nLc6Cer  (Golgi apparatus)
   Genes: ST3GAL6

38. MAR08280, EC 2.4.1.69
   GDP-L-fucose + lactoneotetraosylceramide => GDP + H+ + type II H glycolipid  (Golgi apparatus)
   Genes: FUT1 or FUT2

39. MAR08281, EC 2.4.1.40
   type II H glycolipid + UDP-galactose => galfuc12gal14acglcgalgluside heparan sulfate + H+ + UDP  (Golgi apparatus)
   Genes: ABO

40. MAR08284, EC 2.4.1.40
   type II H glycolipid + UDP-N-acetyl-D-galactosamine => acgalfuc12gal14acglcgalgluside heparan sulfate + H+ + UDP  (Golgi apparatus)
   Genes: ABO

41. MAR08285, EC 2.4.1.-
   acgalfuc12gal14acglcgalgluside heparan sulfate + UDP-galactose => galacgalfuc12gal14acglcgalgluside heparan sulfate + H+ + UDP  (Golgi apparatus)
   Genes: B3GNT3

42. MAR08286, EC 2.4.1.69
   galacgalfuc12gal14acglcgalgluside heparan sulfate + GDP-L-fucose => GDP + H+ + type III H glycolipid  (Golgi apparatus)
   Genes: FUT1 or FUT2

43. MAR08288, EC 2.4.1.40
   type III H glycolipid + UDP-N-acetyl-D-galactosamine => H+ + type III A glycolipid + UDP  (Golgi apparatus)
   Genes: ABO

44. MAR08287, EC 2.4.1.-
   GDP-L-fucose + type II H glycolipid => GDP + glycolipid + H+  (Golgi apparatus)
   Genes: FUT9

45. Alpha- (1, 3)-Fucosyltransferase (MAR01141), EC 2.4.1.152
   GDP-L-fucose + type II H glycolipid => GDP + H+ + Ley Glycolipid  (Golgi apparatus)
   Genes: FUT9
   Evidence: PMID 10386598

46. MAR08322, EC 2.4.1.-
   GDP-L-fucose + lactoneotetraosylceramide => GDP + H+ + lacto-N-fucopentaosyl-III-ceramide  (Golgi apparatus)
   Genes: FUT9

47. MAR08325, EC 2.4.99.10
   CMP-N-acetylneuraminate + lactoneotetraosylceramide => CMP + H+ + sialyl-3-paragloboside  (Golgi apparatus)
   Genes: ST3GAL6

48. MAR08326, EC 2.4.1.-
   GDP-L-fucose + sialyl-3-paragloboside => GDP + H+ + IV3NeuAc,III3Fuc-nLc4Cer  (Golgi apparatus)
   Genes: FUT9

49. MAR08327, EC 2.4.99.-
   CMP-N-acetylneuraminate + sialyl-3-paragloboside => 3,8-LD1 + CMP + H+  (Golgi apparatus)
   Genes: ST8SIA5

Genes: FUT1, FUT2, ABO, FUT5, FUT6, FUT3, B3GNT5, B3GALT5, B3GNT3, B3GNT2, FUT9, GCNT2, ST3GAL4, ST3GAL3, ST3GAL6, ST8SIA5